Cardiolipin Biosynthesis CL(18:4(6Z,9Z,12Z,15Z)/14:0/22:6(4Z,7Z,10Z,13Z,16Z,19Z)/18:2(9Z,12Z)) (SMP0659571)

Organism: Rattus norvegicus
Category: Metabolite Pathway / Metabolic

Summary
Cardiolipin (CL) is an important component of the inner mitochondrial membrane where it constitutes about 20% of the total lipid composition. It is essential for the optimal function of numerous enzymes that are involved in mitochondrial energy metabolism (Wikipedia). Cardiolipin biosynthesis occurs mainly in the mitochondria, but there also exists an alternative synthesis route for CDP-diacylglycerol that takes place in the endoplasmic reticulum. This second route may supplement this pathway. All membrane-localized enzymes are coloured dark green in the image. First, dihydroxyacetone phosphate (or glycerone phosphate) from glycolysis is used by the cytosolic enzyme glycerol-3-phosphate dehydrogenase [NAD(+)] to synthesize sn-glycerol 3-phosphate. Second, the mitochondrial outer membrane enzyme glycerol-3-phosphate acyltransferase esterifies an acyl-group to the sn-1 position of sn-glycerol 3-phosphate to form 1-acyl-sn-glycerol 3-phosphate (lysophosphatidic acid or LPA). Third, the enzyme 1-acyl-sn-glycerol-3-phosphate acyltransferase converts LPA into phosphatidic acid (PA or 1,2-diacyl-sn-glycerol 3-phosphate) by esterifying an acyl-group to the sn-2 position of the glycerol backbone. PA is then transferred to the inner mitochondrial membrane to continue cardiolipin synthesis. Fourth, magnesium-dependent phosphatidate cytidylyltransferase catalyzes the conversion of PA into CDP-diacylglycerol. Fifth, CDP-diacylglycerol--glycerol-3-phosphate 3-phosphatidyltransferase synthesizes phosphatidylglycerophosphate (PGP). Sixth, phosphatidylglycerophosphatase and protein-tyrosine phosphatase dephosphorylates PGP to form phosphatidylglycerol (PG). Last, cardiolipin synthase catalyzes the synthesis of cardiolipin by transferring a phosphatidyl group from a second CDP-diacylglycerol to PG. It requires a divalent metal cation cofactor.

References
PMID 15057822, PMID 22673903, PMID 15489334, PMID 15632090